Integrated stress response (ISR) signaling pathway - Leptolyngbya sp. 7M
KEGG pathway lept04156
Organism: Leptolyngbya sp. 7M (Prokaryotes > Bacteria > Cyanobacteriota > Leptolyngbya)
Genes are placed on KEGG's reference pathway by orthology. The organism may not use every step.
Only part of this genome's gene assignments is listed here.
Class: Cellular Processes > Cell growth and death

[Genes]
* dnaK (JVX88_02190): molecular chaperone DnaK [K04043]
* dnaK (JVX88_09245): molecular chaperone DnaK [K04043]
* groL (JVX88_09150): chaperonin GroEL [K04077; EC 5.6.1.7]
* groEL (JVX88_19390): chaperonin GroEL [K04077; EC 5.6.1.7]
* groEL (JVX88_32280): chaperonin GroEL [K04077; EC 5.6.1.7]
* htpG (JVX88_14935): molecular chaperone HtpG [K04079]
